One subsystem of AGORA2 Bacillus thuringiensis HD 771, a genome-scale metabolic model of Bacillus thuringiensis HD 771, version 2.01: 3 reactions and 1 gene.

reaction | equation | compartment | EC | gene rule | PMID
Myo-Inositol 1-Phosphatase | H2O + 1D-myo-inositol 1-phosphate(2-) -> myo-inositol + phosphate | cytosol | 3.1.3.25 | BTG_RS29250 | -
Myo-Inositol 3-Phosphatase | H2O + 1D-myo-inositol 3-phosphate(2-) -> myo-inositol + phosphate | cytosol | 3.1.3.25 | BTG_RS29250 | -
Myo-Inositol 4-Phosphatase | H2O + 1D-myo-inositol 4-phosphate(2-) -> myo-inositol + phosphate | cytosol | 3.1.3.25 | BTG_RS29250 | -

Subsystem: Inositol phosphate metabolism